A KEGG organism pathway
Organism: Legionella pneumophila Paris (serogroup 1) (Prokaryotes > Bacteria > other Gammaproteobacteria > Legionella)
Derived from the reference map by orthology, which does not show that the pathway is active here.

Reaction sequence 1 (genes listed for only part of it)
(1) L-Leucine <=> 4-Methyl-2-oxopentanoate. Reaction R01090. No gene is listed for this step.
(2) 4-Methyl-2-oxopentanoate + Enzyme N6-(lipoyl)lysine => [Dihydrolipoyllysine-residue (2-methylpropanoyl)transferase] S-(3-methylbutanoyl)dihydrolipoyllysine. 4-Methyl-2-oxopentanoate + Thiamin diphosphate <=> 3-Methyl-1-hydroxybutyl-ThPP + CO2 (R07601, EC 1.2.4.4). Catalysed by 2-oxoisovalerate dehydrogenase E1 component subunit alpha: lpp1515; 2-oxoisovalerate dehydrogenase E1 component subunit beta: lpp1516; 2-oxoisovalerate dehydrogenase E1 component: lpp2633. Then: 3-Methyl-1-hydroxybutyl-ThPP + Enzyme N6-(lipoyl)lysine <=> [Dihydrolipoyllysine-residue (2-methylpropanoyl)transferase] S-(3-methylbutanoyl)dihydrolipoyllysine + Thiamin diphosphate (R07602, EC 1.2.4.4). Catalysed by 2-oxoisovalerate dehydrogenase E1 component subunit alpha: lpp1515; 2-oxoisovalerate dehydrogenase E1 component subunit beta: lpp1516; 2-oxoisovalerate dehydrogenase E1 component: lpp2633.
(3) [Dihydrolipoyllysine-residue (2-methylpropanoyl)transferase] S-(3-methylbutanoyl)dihydrolipoyllysine => 3-Methylbutanoyl-CoA + Enzyme N6-(dihydrolipoyl)lysine. 3-Methylbutanoyl-CoA + Enzyme N6-(dihydrolipoyl)lysine <=> CoA + [Dihydrolipoyllysine-residue (2-methylpropanoyl)transferase] S-(3-methylbutanoyl)dihydrolipoyllysine (R04097, EC 2.3.1.168). Catalysed by 2-oxoisovalerate dehydrogenase E2 component (dihydrolipoyl transacylase): lpp1517.
(4) Enzyme N6-(dihydrolipoyl)lysine => Enzyme N6-(lipoyl)lysine. Enzyme N6-(dihydrolipoyl)lysine + NAD+ <=> Enzyme N6-(lipoyl)lysine + NADH + H+ (R07618, EC 1.8.1.4). Catalysed by dihydrolipoyl dehydrogenase: lpd (lpp1459).
(5) From the product of step 3: 3-Methylbutanoyl-CoA => 3-Methylcrotonyl-CoA. 3-Methylbutanoyl-CoA + FAD <=> 3-Methylcrotonyl-CoA + FADH2 (R04095, EC 1.3.8.4). Catalysed by isovaleryl-CoA dehydrogenase: lpp1787.
(6) 3-Methylcrotonyl-CoA => 3-Methylglutaconyl-CoA. ATP + 3-Methylcrotonyl-CoA + HCO3- <=> ADP + Orthophosphate + 3-Methylglutaconyl-CoA (R04138, EC 6.4.1.4). Catalysed by 3-methylcrotonyl-CoA carboxylase alpha subunit: lpp1792; 3-methylcrotonyl-CoA carboxylase beta subunit: lpp1790.
(7) 3-Methylglutaconyl-CoA <=> (S)-3-Hydroxy-3-methylglutaryl-CoA. (S)-3-Hydroxy-3-methylglutaryl-CoA <=> 3-Methylglutaconyl-CoA + H2O (R02085, EC 4.2.1.18). Catalysed by methylglutaconyl-CoA hydratase: lpp1791.
(8) (S)-3-Hydroxy-3-methylglutaryl-CoA => Acetoacetate. (S)-3-Hydroxy-3-methylglutaryl-CoA <=> Acetyl-CoA + Acetoacetate (R01360, EC 4.1.3.4). Catalysed by hydroxymethylglutaryl-CoA lyase: lpp1793.

Further reactions
  L-Leucine <=> 4-Methyl-2-oxopentanoate. L-Leucine + H2O + NAD+ <=> 4-Methyl-2-oxopentanoate + Ammonia + NADH + H+ (R01088, EC 1.4.1.9). Catalysed by leucine dehydrogenase: lpp2230.
  3-Methyl-2-oxobutanoic acid + Thiamin diphosphate => 2-Methyl-1-hydroxypropyl-ThPP. 3-Methyl-2-oxobutanoic acid + Thiamin diphosphate <=> 2-Methyl-1-hydroxypropyl-ThPP + CO2 (R07599, EC 1.2.4.4). Catalysed by 2-oxoisovalerate dehydrogenase E1 component subunit alpha: lpp1515; 2-oxoisovalerate dehydrogenase E1 component subunit beta: lpp1516; 2-oxoisovalerate dehydrogenase E1 component: lpp2633.
  2-Methyl-1-hydroxypropyl-ThPP + Enzyme N6-(lipoyl)lysine <=> [Dihydrolipoyllysine-residue (2-methylpropanoyl)transferase] S-(2-methylpropanoyl)dihydrolipoyllysine + Thiamin diphosphate (R07600, EC 1.2.4.4). Catalysed by 2-oxoisovalerate dehydrogenase E1 component subunit alpha: lpp1515; 2-oxoisovalerate dehydrogenase E1 component subunit beta: lpp1516; 2-oxoisovalerate dehydrogenase E1 component: lpp2633.
  (S)-3-Methyl-2-oxopentanoic acid + Thiamin diphosphate => 2-Methyl-1-hydroxybutyl-ThPP. (S)-3-Methyl-2-oxopentanoic acid + Thiamin diphosphate <=> 2-Methyl-1-hydroxybutyl-ThPP + CO2 (R07603, EC 1.2.4.4). Catalysed by 2-oxoisovalerate dehydrogenase E1 component subunit alpha: lpp1515; 2-oxoisovalerate dehydrogenase E1 component subunit beta: lpp1516; 2-oxoisovalerate dehydrogenase E1 component: lpp2633.
  Enzyme N6-(lipoyl)lysine + 2-Methyl-1-hydroxybutyl-ThPP => [Dihydrolipoyllysine-residue (2-methylpropanoyl)transferase] S-(2-methylbutanoyl)dihydrolipoyllysine + Thiamin diphosphate. 2-Methyl-1-hydroxybutyl-ThPP + Enzyme N6-(lipoyl)lysine <=> [Dihydrolipoyllysine-residue (2-methylpropanoyl)transferase] S-(2-methylbutanoyl)dihydrolipoyllysine + Thiamin diphosphate (R07604, EC 1.2.4.4). Catalysed by 2-oxoisovalerate dehydrogenase E1 component subunit alpha: lpp1515; 2-oxoisovalerate dehydrogenase E1 component subunit beta: lpp1516; 2-oxoisovalerate dehydrogenase E1 component: lpp2633.
  [Dihydrolipoyllysine-residue (2-methylpropanoyl)transferase] S-(2-methylbutanoyl)dihydrolipoyllysine => (S)-2-Methylbutanoyl-CoA + Enzyme N6-(dihydrolipoyl)lysine. (S)-2-Methylbutanoyl-CoA + Enzyme N6-(dihydrolipoyl)lysine <=> CoA + [Dihydrolipoyllysine-residue (2-methylpropanoyl)transferase] S-(2-methylbutanoyl)dihydrolipoyllysine (R03174, EC 2.3.1.168). Catalysed by 2-oxoisovalerate dehydrogenase E2 component (dihydrolipoyl transacylase): lpp1517.
  (S)-2-Methylbutanoyl-CoA => 2-Methylbut-2-enoyl-CoA. (S)-2-Methylbutanoyl-CoA + Acceptor <=> 2-Methylbut-2-enoyl-CoA + Reduced acceptor (R03172, EC 1.3.8.1). Catalysed by butyryl-CoA dehydrogenase: lpp0931.
  2-Methylbut-2-enoyl-CoA => (2S,3S)-3-Hydroxy-2-methylbutanoyl-CoA. (2S,3S)-3-Hydroxy-2-methylbutanoyl-CoA <=> 2-Methylbut-2-enoyl-CoA + H2O (R04204, EC 4.2.1.17). Catalysed by 3-hydroxyacyl-CoA dehydrogenase / enoyl-CoA hydratase / 3-hydroxybutyryl-CoA epimerase: lpp1554.
  (2S,3S)-3-Hydroxy-2-methylbutanoyl-CoA <=> 2-Methylacetoacetyl-CoA. (2S,3S)-3-Hydroxy-2-methylbutanoyl-CoA + NAD+ <=> 2-Methylacetoacetyl-CoA + NADH + H+ (R04203, EC 1.1.1.35). Catalysed by 3-hydroxyacyl-CoA dehydrogenase / enoyl-CoA hydratase / 3-hydroxybutyryl-CoA epimerase: lpp1554.
  2-Methylacetoacetyl-CoA => Propanoyl-CoA + Acetyl-CoA. Propanoyl-CoA + Acetyl-CoA <=> CoA + 2-Methylacetoacetyl-CoA (R00927, EC 2.3.1.16). Catalysed by acetyl-CoA acyltransferase: fadA (lpp1307).
  Acetyl-CoA <=> Acetoacetyl-CoA. 2 Acetyl-CoA <=> CoA + Acetoacetyl-CoA (R00238, EC 2.3.1.16, 2.3.1.9). Catalysed by acetyl-CoA C-acetyltransferase: lpp1788, lpp1555; acetyl-CoA acyltransferase: fadA.
  [Dihydrolipoyllysine-residue (2-methylpropanoyl)transferase] S-(2-methylpropanoyl)dihydrolipoyllysine => 2-Methylpropanoyl-CoA + Enzyme N6-(dihydrolipoyl)lysine. 2-Methylpropanoyl-CoA + Enzyme N6-(dihydrolipoyl)lysine <=> CoA + [Dihydrolipoyllysine-residue (2-methylpropanoyl)transferase] S-(2-methylpropanoyl)dihydrolipoyllysine (R02662, EC 2.3.1.168). Catalysed by 2-oxoisovalerate dehydrogenase E2 component (dihydrolipoyl transacylase): lpp1517.
  2-Methylpropanoyl-CoA => 2-Methylprop-2-enoyl-CoA. 2-Methylpropanoyl-CoA + Acceptor <=> 2-Methylprop-2-enoyl-CoA + Reduced acceptor (R02661, EC 1.3.8.1). Catalysed by butyryl-CoA dehydrogenase: lpp0931.
  2-Methylprop-2-enoyl-CoA => (S)-3-Hydroxyisobutyryl-CoA. 2-Methylprop-2-enoyl-CoA + H2O <=> (S)-3-Hydroxyisobutyryl-CoA (R04224, EC 4.2.1.17). Catalysed by 3-hydroxyacyl-CoA dehydrogenase / enoyl-CoA hydratase / 3-hydroxybutyryl-CoA epimerase: lpp1554.
  (S)-3-Hydroxyisobutyrate <=> (S)-Methylmalonate semialdehyde. (S)-3-Hydroxyisobutyrate + NAD+ <=> (S)-Methylmalonate semialdehyde + NADH + H+ (R05066, EC 1.1.1.31). Catalysed by 3-hydroxyisobutyrate dehydrogenase: lpp0142.
  3-Methylcrotonyl-CoA <=> 3-Hydroxyisovaleryl-CoA. 3-Hydroxyisovaleryl-CoA <=> 3-Methylcrotonyl-CoA + H2O (R04137, EC 4.2.1.17). Catalysed by 3-hydroxyacyl-CoA dehydrogenase / enoyl-CoA hydratase / 3-hydroxybutyryl-CoA epimerase: lpp1554.
  Acetoacetate => Acetoacetyl-CoA. ATP + Acetoacetate + CoA <=> AMP + Diphosphate + Acetoacetyl-CoA (R01357, EC 6.2.1.16). Catalysed by acetoacetyl-CoA synthetase: lpp1794.
  L-Valine <=> 3-Methyl-2-oxobutanoic acid. L-Valine + H2O + NAD+ <=> 3-Methyl-2-oxobutanoic acid + Ammonia + NADH + H+ (R01434, EC 1.4.1.9). Catalysed by leucine dehydrogenase: lpp2230.
  2-Methyl-3-oxopropanoate => Propanoyl-CoA. 2-Methyl-3-oxopropanoate + CoA + NAD+ <=> Propanoyl-CoA + CO2 + NADH + H+ (R00922, EC 1.2.1.27). Catalysed by malonate-semialdehyde dehydrogenase (acetylating) / methylmalonate-semialdehyde dehydrogenase: lpp0143.
  L-3-Aminoisobutanoate <=> (S)-Methylmalonate semialdehyde. L-3-Aminoisobutanoate + 2-Oxoglutarate <=> (S)-Methylmalonate semialdehyde + L-Glutamate (R04188, EC 2.6.1.22). Catalysed by 4-aminobutyrate aminotransferase / (S)-3-amino-2-methylpropionate transaminase / 5-aminovalerate transaminase: gabT (lpp0309).

The pathway described above: Valine, leucine and isoleucine degradation - Legionella pneumophila Paris (serogroup 1)
KEGG pathway lpp00280
Class: Metabolism > Amino acid metabolism
